One subsystem of The Consensus Genome-Scale Metabolic Model of Yeast (vttresearch/Comp2GPR), a genome-scale metabolic model of Saccharomyces cerevisiae S288C: 40 reactions and 44 genes.

1. arginyl-tRNA synthetase, EC 6.1.1.19
   ATP + L-arginine + tRNA(Arg) → AMP + Arg-tRNA(Arg) + diphosphate  (mitochondrion)
   Genes: MSR1 [YHR091C]

2. Asparaginyl-tRNA synthetase, EC 6.1.1.22
   ATP + L-asparagine + tRNA(Asn) → AMP + Asn-tRNA(Asn) + diphosphate  (cytoplasm)
   Genes: DED81 [YHR019C]
   Evidence: PMID 9605503

3. asparaginyl-tRNA synthetase, miotchondrial, EC 6.1.1.22
   ATP + L-asparagine + tRNA(Asn) → AMP + Asn-tRNA(Asn) + diphosphate  (mitochondrion)
   Genes: SLM5 [YCR024C]
   Evidence: PMID 9605503

4. Aspartyl-tRNA synthetase, EC 6.1.1.12
   ATP + L-aspartate + tRNA(Asp) → AMP + Asp-tRNA(Asp) + diphosphate  (cytoplasm)
   Genes: DPS1 [YLL018C]
   Evidence: PMID 3902099

5. Aspartyl-tRNA synthetase, EC 6.1.1.12
   ATP + L-aspartate + tRNA(Asp) → AMP + Asp-tRNA(Asp) + diphosphate  (mitochondrion)
   Genes: MSD1 [YPL104W]
   Evidence: PMID 2668951

6. cysteinyl-tRNA synthetase, EC 6.1.1.16
   ATP + L-cysteine + tRNA(Cys) → AMP + Cys-tRNA(Cys) + diphosphate  (cytoplasm)
   Genes: CRS1 [YNL247W]
   Evidence: PMID 9523015

7. glutaminyl-tRNA synthetase, EC 6.1.1.18
   ATP + L-glutamine + tRNA(Gln) → AMP + diphosphate + Gln-tRNA(Gln)  (cytoplasm)
   Genes: GLN4 [YOR168W]
   Evidence: PMID 2991203

8. glutamyl-tRNA synthetase, EC 6.1.1.17
   ATP + L-glutamate + tRNA(Glu) → AMP + diphosphate + Glu-tRNA(Glu)  (cytoplasm)
   Genes: MES1 [YGR264C] and GUS1 [YGL245W] and ARC1 [YGL105W]

9. histidyl-tRNA synthetase, EC 6.1.1.21
   ATP + L-histidine + tRNA(His) → AMP + diphosphate + His-tRNA(His)  (cytoplasm)
   Genes: HTS1 [YPR033C]
   Evidence: PMID 1459448

10. histidyl-tRNA synthetase, EC 6.1.1.21
   ATP + L-histidine + tRNA(His) → AMP + diphosphate + His-tRNA(His)  (mitochondrion)
   Genes: HTS1 [YPR033C]
   Evidence: PMID 1459448

11. isoleucyl-tRNA synthetase, EC 6.1.1.5
   ATP + L-isoleucine + tRNA(Ile) → AMP + diphosphate + Ile-tRNA(Ile)  (cytoplasm)
   Genes: ILS1 [YBL076C]
   Evidence: PMID 7619074

12. isoleucyl-tRNA synthetase, EC 6.1.1.5
   ATP + L-isoleucine + tRNA(Ile) → AMP + diphosphate + Ile-tRNA(Ile)  (mitochondrion)
   Genes: ISM1 [YPL040C]
   Evidence: PMID 7607232

13. leucyl-tRNA synthetase, EC 6.1.1.4
   ATP + L-leucine + tRNA(Leu) → AMP + diphosphate + Leu-tRNA(Leu)  (cytoplasm)
   Genes: CDC60 [YPL160W]
   Evidence: PMID 9742237

14. leucyl-tRNA synthetase, EC 6.1.1.4
   ATP + L-leucine + tRNA(Leu) → AMP + diphosphate + Leu-tRNA(Leu)  (mitochondrion)
   Genes: NAM2 [YLR382C]
   Evidence: PMID 1990003

15. lysyl-tRNA synthetase, EC 6.1.1.6
   ATP + L-lysine + tRNA(Lys) → AMP + diphosphate + Lys-tRNA(Lys)  (cytoplasm)
   Genes: KRS1 [YDR037W]
   Evidence: PMID 2903861

16. lysyl-tRNA synthetase, EC 6.1.1.6
   ATP + L-lysine + tRNA(Lys) → AMP + diphosphate + Lys-tRNA(Lys)  (mitochondrion)
   Genes: MSK1 [YNL073W]
   Evidence: PMID 2016746

17. methionyl-tRNA synthetase, EC 6.1.1.10
   ATP + L-methionine + tRNA(Met) → AMP + diphosphate + Met-tRNA(Met)  (cytoplasm)
   Genes: MES1 [YGR264C] and GUS1 [YGL245W] and ARC1 [YGL105W]
   Evidence: PMID 6304034

18. methionyl-tRNA synthetase, EC 6.1.1.10
   ATP + L-methionine + tRNA(Met) → AMP + diphosphate + Met-tRNA(Met)  (mitochondrion)
   Genes: MSM1 [YGR171C]
   Evidence: PMID 2645139

19. methionyl-tRNA formyltransferase, EC 2.1.2.9
   10-formyl-THF + Met-tRNA(Met) → fMet-tRNA(fMet) + H+ + THF  (mitochondrion)
   Genes: FMT1 [YBL013W]
   Note: alternative MetaNetX ID MNXR124973 (PR #220)

20. phenylalanyl-tRNA synthetase, EC 6.1.1.20
   ATP + L-phenylalanine + tRNA(Phe) → AMP + diphosphate + Phe-tRNA(Phe)  (cytoplasm)
   Genes: FRS1 [YLR060W] and FRS2 [YFL022C]
   Evidence: PMID 3049607

21. phenylalanyl-tRNA synthetase, EC 6.1.1.20
   ATP + L-phenylalanine + tRNA(Phe) → AMP + diphosphate + Phe-tRNA(Phe)  (mitochondrion)
   Genes: MSF1 [YPR047W]
   Evidence: PMID 3029120

22. prolyl-tRNA synthetase, EC 6.1.1.15
   ATP + L-proline + tRNA(Pro) → AMP + diphosphate + Pro-tRNA(Pro)  (cytoplasm)
   Genes: YHR020W
   Note: model.S(601,719) curated (PR #222)

23. seryl-tRNA synthetase, EC 6.1.1.11
   ATP + L-serine + tRNA(Ser) → AMP + diphosphate + Ser-tRNA(Ser)  (cytoplasm)
   Genes: (SES1 [YDR023W] and ABP140 [YOR239W]) or DIA4 [YHR011W]
   Evidence: PMID 3031581

24. threonyl-tRNA synthetase, EC 6.1.1.3
   ATP + L-threonine + tRNA(Thr) → AMP + diphosphate + Thr-tRNA(Thr)  (cytoplasm)
   Genes: THS1 [YIL078W]
   Evidence: PMID 2995918

25. threonyl-tRNA synthetase, EC 6.1.1.3
   ATP + L-threonine + tRNA(Thr) → AMP + diphosphate + Thr-tRNA(Thr)  (mitochondrion)
   Genes: MST1 [YKL194C]
   Evidence: PMID 2999113

26. tryptophanyl-tRNA synthetase, EC 6.1.1.2
   ATP + L-tryptophan + tRNA(Trp) → AMP + diphosphate + Trp-tRNA(Trp)  (cytoplasm)
   Genes: WRS1 [YOL097C]
   Evidence: PMID 9046085

27. tryptophanyl-tRNA synthetase, EC 6.1.1.2
   ATP + L-tryptophan + tRNA(Trp) → AMP + diphosphate + Trp-tRNA(Trp)  (mitochondrion)
   Genes: MSW1 [YDR268W]
   Evidence: PMID 2999114

28. tyrosyl-tRNA synthetase, EC 6.1.1.1
   ATP + L-tyrosine + tRNA(Tyr) → AMP + diphosphate + Tyr-tRNA(Tyr)  (mitochondrion)
   Genes: MSY1 [YPL097W]
   Evidence: PMID 3315228

29. valyl-tRNA synthetase, EC 6.1.1.9
   ATP + L-valine + tRNA(Val) → AMP + diphosphate + Val-tRNA(Val)  (cytoplasm)
   Genes: VAS1 [YGR094W]
   Evidence: PMID 3294828

30. valyl-tRNA synthetase, EC 6.1.1.9
   ATP + L-valine + tRNA(Val) → AMP + diphosphate + Val-tRNA(Val)  (mitochondrion)
   Genes: VAS1 [YGR094W]
   Evidence: PMID 3294828

31. Glutamyl-tRNA(Gln) amidotransferase subunit B, mitochondrial (Glu-AdT subunit B) (EC 6.3.5.-) (Cytochrome c oxidase assembly factor PET112)
   ATP + H2O + L-glutamyl-tRNA(Gln) + L-glutamine → ADP + H+ + L-glutamate + phosphate + Gln-tRNA(Gln)  (mitochondrion)
   Genes: PET112 [YBL080C] and GTF1 [YGR102C] and HER2 [YMR293C]
   Note: added after new annotation (PR #142) | model.S(606,3523) curated (PR #222)

32. glutamyl-tRNA synthetase, EC 6.1.1.17
   ATP + L-glutamate + tRNA(Glu) → AMP + diphosphate + Glu-tRNA(Glu)  (mitochondrion)
   Genes: MSE1 [YOL033W]
   Evidence: PMID 7607232

33. L-proline:tRNA(Pro) ligase (AMP-forming), EC 6.1.1.15
   ATP + L-proline + tRNA(Pro) → AMP + diphosphate + Pro-tRNA(Pro)  (mitochondrion)
   Genes: AIM10 [YER087W]
   Note: added after new annotation (PR #142)

34. D-aminoacyl-tRNA deacylase (DTD) (EC 3.1.1.96) (D-tyrosyl-tRNA(Tyr) deacylase) (Gly-tRNA(Ala) deacylase) (EC 3.1.1.-)
   H2O + Glycyl-tRNA(Ala) ⇌ H+ + L-glycine + tRNA(Ala)  (cytoplasm)
   Genes: DTD1 [YDL219W]
   Note: added after new annotation (PR #142) | model.S(601,3584) curated (PR #222)

35. glycyl-tRNA synthetase, EC 6.1.1.14
   ATP + L-glycine + tRNA(Gly) → AMP + diphosphate + Gly-tRNA(Gly)  (cytoplasm)
   Genes: GRS1 [YBR121C] or GRS2 [YPR081C]
   Evidence: PMID 10874035

36. alanyl-tRNA synthetase, EC 6.1.1.7
   ATP + L-alanine + tRNA(Ala) → Ala-tRNA(Ala) + AMP + diphosphate  (cytoplasm)
   Genes: ALA1 [YOR335C]
   Evidence: PMID 7761427

37. D-aminoacyl-tRNA deacylase (DTD) (EC 3.1.1.96) (D-tyrosyl-tRNA(Tyr) deacylase) (Gly-tRNA(Ala) deacylase) (EC 3.1.1.-)
   H2O + D-tyrosyl-tRNA(Tyr) ⇌ H+ + tRNA(Tyr) + D-tyrosine  (cytoplasm)
   Genes: DTD1 [YDL219W]
   Note: added after new annotation (PR #142)

38. tyrosyl-tRNA synthetase, EC 6.1.1.1
   ATP + L-tyrosine + tRNA(Tyr) → AMP + diphosphate + Tyr-tRNA(Tyr)  (cytoplasm)
   Genes: TYS1 [YGR185C]
   Evidence: PMID 8509419

39. arginyl-tRNA synthetase, EC 6.1.1.19
   ATP + L-arginine + tRNA(Arg) → AMP + Arg-tRNA(Arg) + diphosphate  (cytoplasm)
   Genes: YDR341C

40. L-arginyl-tRNA(Arg):protein arginyltransferase, EC 2.3.2.8
   Arg-tRNA(Arg) + generic protein ⇌ H+ + tRNA(Arg) + L-Arginyl-protein  (cytoplasm)
   Genes: ATE1 [YGL017W]
   Note: added after new annotation (PR #142)

Subsystem: tRNA metabolism